One subsystem of Path2Models BMID000000142407, a genome-scale metabolic model of Helicobacter pylori (strain ATCC 700392 / 26695): 16 reactions and 10 genes.
The model assigns no subsystems; reactions are grouped by the KEGG pathway of their KEGG reaction, so a group may be only a fragment of its pathway. Arrows are two-way because the pipeline did not curate directions.

1. Biotinyl-5'-AMP:apo-[carboxylase] ligase (AMP-forming), EC 6.3.4.10, 6.3.4.11, 6.3.4.15, 6.3.4.9
   H(+) + AMP + Holo-[carboxylase] ⇌ biotinyl-5'-AMP + Apo-[carboxylase]  (intracellular)
   Genes: C694_05880
   KEGG R05145

2. biotin:CoA ligase (AMP-forming), EC 6.2.1.11, 6.3.4.10, 6.3.4.11, 6.3.4.15, 6.3.4.9
   H(+) + ATP + biotin ⇌ diphosphate(3-) + biotinyl-5'-AMP  (intracellular)
   Genes: C694_05880
   KEGG R01074

3. 7,8-Diaminononanoate:carbon-dioxide cyclo-ligase, EC 6.3.3.3
   3 H(+) + dethiobiotin(1-) + ADP + phosphate ⇌ 7,8-diaminononanoate cation + CO(2) + ATP  (intracellular)
   Genes: C694_00135
   KEGG R03182

4. 6-Carboxyhexanoyl-CoA:L-alanine C-carboxyhexanoyltransferase (decarboxylating), EC 2.3.1.47
   H(+) + L-alanine zwitterion + pimeloyl-CoA(5-) ⇌ 8-amino-7-oxononanoic acid zwitterion + CoA + CO(2)  (intracellular)
   Genes: C694_03090
   KEGG R03210

5. S-Adenosyl-L-methionine:8-amino-7-oxononanoate aminotransferase, EC 2.6.1.62
   8-amino-7-oxononanoic acid zwitterion + S-adenosyl-L-methionine ⇌ 7,8-diaminononanoate cation + S-adenosyl-4-methylthio-2-oxobutanoate  (intracellular)
   Genes: C694_05025
   KEGG R03231

6. RXN-11484.c, EC 2.3.1.47
   8-amino-7-oxononanoic acid zwitterion + CO(2) + holo-[acyl-carrier protein] ⇌ Pimelyl-[acyl-carrier protein] + L-alanine zwitterion  (intracellular)
   Genes: C694_03090
   KEGG R10124

7. glutaryl-[acp]-methyl-ester:malonyl-[acyl-carrier protein] C-acyltransferase (decarboxylating), EC 2.3.1.179, 2.3.1.41
   CO(2) + holo-[acyl-carrier protein] + 3-Ketopimeloyl-[acp] methyl ester ⇌ carboxyacetyl-[acyl-carrier protein] + Glutaryl-[acp] methyl ester  (intracellular)
   Genes: C694_02880
   KEGG R10119

8. glutaryl-[acp]-methyl-ester:NADP+ oxidoreductase, EC 1.3.1.10
   H(+) + NADPH + Enoylglutaryl-[acp] methyl ester ⇌ NADP(+) + Glutaryl-[acp] methyl ester  (intracellular)
   Genes: C694_00970
   KEGG R10118

9. 3-hydroxyglutaryl-[acp]-methyl-ester:NADP+ oxidoreductase, EC 1.1.1.100
   H(+) + NADPH + 3-Ketoglutaryl-[acp] methyl ester ⇌ NADP(+) + 3-Hydroxyglutaryl-[acp] methyl ester  (intracellular)
   Genes: C694_02895
   KEGG R10116

10. 3-hydroxyglutaryl-[acp]-methyl-ester hydro-lyase, EC 4.2.1.59
   H2O + Enoylglutaryl-[acp] methyl ester ⇌ 3-Hydroxyglutaryl-[acp] methyl ester  (intracellular)
   Genes: C694_07100
   KEGG R10117

11. 3-hydroxypimeloyl-[acp]-methyl-ester:NADP+ oxidoreductase, EC 1.1.1.100
   H(+) + NADPH + 3-Ketopimeloyl-[acp] methyl ester ⇌ NADP(+) + 3-Hydroxypimeloyl-[acp] methyl ester  (intracellular)
   Genes: C694_02895
   KEGG R10120

12. 3-hydroxypimeloyl-[acp]-methyl-ester hydro-lyase, EC 4.2.1.59
   H2O + Enoylpimeloyl-[acp] methyl ester ⇌ 3-Hydroxypimeloyl-[acp] methyl ester  (intracellular)
   Genes: C694_07100
   KEGG R10121

13. pimelyl-[acyl-carrier protein]-methyl-ester:NADP+ oxidoreductase, EC 1.3.1.10
   H(+) + NADPH + Enoylpimeloyl-[acp] methyl ester ⇌ Pimelyl-[acyl-carrier protein] methyl ester + NADP(+)  (intracellular)
   Genes: C694_00970
   KEGG R10122

14. S-adenosyl-L-methionine:malonyl-CoA O-methyltransferase, EC 2.1.1.197
   H(+) + S-adenosyl-L-homocysteine + Malonyl-[acp] methyl ester ⇌ S-adenosyl-L-methionine + carboxyacetyl-[acyl-carrier protein]  (intracellular)
   Genes: C694_06480
   KEGG R09543

15. dethiobiotin:sulfur sulfurtransferase, EC 2.8.1.6
   2 H(+) + dethiobiotin(1-) + 2 S-adenosyl-L-methionine + 2 e(-) + a sulfur acceptor ⇌ biotin + 2 5'-deoxyadenosine + 2 L-methionine zwitterion  (intracellular)
   Genes: C694_07270
   KEGG R01078

16. malonyl-[acyl-carrier protein]-methyl-ester:malonyl-[acyl-carrier protein] C-acyltransferase, EC 2.3.1.179, 2.3.1.41
   CO(2) + holo-[acyl-carrier protein] + 3-Ketoglutaryl-[acp] methyl ester ⇌ carboxyacetyl-[acyl-carrier protein] + Malonyl-[acp] methyl ester  (intracellular)
   Genes: C694_02880
   KEGG R10115

Genes: C694_05880, C694_07270, C694_00135, C694_05025, C694_03090, C694_06480, C694_02895, C694_07100, C694_00970, C694_02880

Subsystem: Biotin metabolism